Organism: Bos taurus
Category: Metabolic

Description
A triglyceride (TG, triacylglycerol, TAG, or triacylglyceride) is an ester derived from glycerol and three fatty acids. Triglycerides are the main constituents of body fat in humans and other animals, as well as vegetable fat. They are also present in the blood to enable the bidirectional transference of adipose fat and blood glucose from the liver, and are a major component of human skin oils (Wikipedia). De novo biosynthesis of triglycerides is also known as the phosphatidic acid pathway, and it is mainly associated with the liver and adipose tissue. All membrane-localized enzymes are coloured dark green in the image. First, dihydroxyacetone phosphate (or glycerone phosphate) from glycolysis is used by the cytosolic enzyme glycerol-3-phosphate dehydrogenase [NAD(+)] to synthesize sn-glycerol 3-phosphate. Second, the mitochondrial outer membrane enzyme glycerol-3-phosphate acyltransferase esterifies an acyl-group to the sn-1 position of sn-glycerol 3-phosphate to form 1-acyl-sn-glycerol 3-phosphate (lysophosphatidic acid or LPA). The next three steps are localized to the endoplasmic reticulum membrane. The enzyme 1-acyl-sn-glycerol-3-phosphate acyltransferase converts LPA into phosphatidic acid (1,2-diacyl-sn-glycerol 3-phosphate) by esterifying an acyl-group to the sn-2 position of the glycerol backbone. Next, magnesium-dependent phosphatidate phosphatase catalyzes the conversion of phosphatidic acid into diacylglycerol. Last, the enzyme diacylglycerol O-acyltransferase synthesizes triacylglycerol from diacylglycerol and a fatty acyl-CoA.

Proteins
Glycerol-3-phosphate dehydrogenase [NAD(+)], cytoplasmic (GPD1, Q5EA88); Dihydroxyacetone phosphate acyltransferase (GNPAT, A4IF87); Lipin 1 (LPIN1, E1BPE8); Diacylglycerol O-acyltransferase 1 (DGAT1, Q8MK44); 1-acyl-sn-glycerol-3-phosphate acyltransferase alpha (AGPAT1, Q95JH2)

Metabolites
Coenzyme A; DG(22:1(13Z)/22:6(4Z,7Z,10Z,13Z,16Z,19Z)/0:0); Dihydroxyacetone phosphate; Docosahexaenoyl-CoA; Erucoyl-CoA; Glycerol 3-phosphate; Hydrogen Ion; LPA(22:1(13Z)/0:0); NAD; NADH; Nervonoyl-CoA; PA(22:1(13Z)/22:6(4Z,7Z,10Z,13Z,16Z,19Z)); Phosphate; TG(22:1(13Z)/22:6(4Z,7Z,10Z,13Z,16Z,19Z)/24:1(15Z)); Water

Reactions
1. NADH + Dihydroxyacetone phosphate + Hydrogen Ion => NAD + Glycerol 3-phosphate; catalyst: Glycerol-3-phosphate dehydrogenase [NAD(+)], cytoplasmic (GPD1)
2. Glycerol 3-phosphate + Erucoyl-CoA => Coenzyme A + LPA(22:1(13Z)/0:0); catalyst: Dihydroxyacetone phosphate acyltransferase (GNPAT)
3. Transport: LPA(22:1(13Z)/0:0) [Mitochondrial Outer Membrane] => LPA(22:1(13Z)/0:0) [Endoplasmic Reticulum Membrane]
4. LPA(22:1(13Z)/0:0) + Docosahexaenoyl-CoA => Coenzyme A + PA(22:1(13Z)/22:6(4Z,7Z,10Z,13Z,16Z,19Z)); catalyst: 1-acyl-sn-glycerol-3-phosphate acyltransferase alpha (AGPAT1)
5. Water + PA(22:1(13Z)/22:6(4Z,7Z,10Z,13Z,16Z,19Z)) => DG(22:1(13Z)/22:6(4Z,7Z,10Z,13Z,16Z,19Z)/0:0) + Phosphate; catalyst: Lipin 1 (LPIN1)
6. Nervonoyl-CoA + DG(22:1(13Z)/22:6(4Z,7Z,10Z,13Z,16Z,19Z)/0:0) => Coenzyme A + TG(22:1(13Z)/22:6(4Z,7Z,10Z,13Z,16Z,19Z)/24:1(15Z)); catalyst: Diacylglycerol O-acyltransferase 1 (DGAT1)

Linked pathways
Glycolysis via Dihydroxyacetone phosphate

Pathway: De Novo Triacylglycerol Biosynthesis TG(22:1(13Z)/22:6(4Z,7Z,10Z,13Z,16Z,19Z)/24:1(15Z)) (SMP0077063, PW078079)